Pathway: Cationic antimicrobial peptide (CAMP) resistance - Polaribacter sp. BM10
KEGG pathway pola01503
Organism: Polaribacter sp. BM10 (Prokaryotes > Bacteria > Bacteroidota > Polaribacter)
Derived from the reference map by orthology, which does not show that the pathway is active here.
Class: Human Diseases > Drug resistance: antimicrobial

Cationic antimicrobial peptides (CAMPs) play an important role in host defense against microbial infection and are key components of the innate immune response. These are found among all classes of life ranging from prokaryotes to humans. In addition to the natural peptides, thousands of synthetic variants have been produced. CAMPs weaken the integrity of the bacterial inner and outer membranes and subsequently kill bacterial cells. On the other hand, bacteria have developed a number of mechanisms against CAMPs. These resistance mechanisms include decreased affinity to CAMPs by substitution of anionic cell surface constituents with cationic molecules; biosynthesis and crosslinking of cell envelope components; external trapping mechanisms that bind or neutralize the CAMPs by direct secretion of proteins, or the release of CAMPs binding molecules from the host cell surface; membrane efflux pumps; and production of peptidases.

Interactions and regulation (reference wiring, genes placed by orthology):
BXQ17_03550 [lpxA] activates KDO2-lipid A.

Genes:
BXQ17_00395: N-acetylmuramoyl-L-alanine amidase [K01448; EC 3.5.1.28]
BXQ17_05645: serine protease [K04771; EC 3.4.21.107]
BXQ17_04530: peptidylprolyl isomerase [K03767; EC 5.2.1.8]
BXQ17_07375: peptidylprolyl isomerase [K03767; EC 5.2.1.8]
BXQ17_11475: transporter [K12340]
BXQ17_09250: transporter [K12340]
BXQ17_12095: transporter [K12340]
BXQ17_03550: acyl-[acyl-carrier-protein]--UDP-N-acetylglucosamine O-acyltransferase [K00677; EC 2.3.1.129]
